One subsystem of AGORA2 Helicobacter pylori Hp H 1, a genome-scale metabolic model of Helicobacter pylori Hp H 1, version 2.01: 3 reactions and 3 genes.
Reactions are grouped by the subsystem they have in other AGORA2 strains.

reaction | equation | compartment | EC | gene rule | PMID
2-Isopentenyl-diphosphate:ATP delta2-isopentenyltransferase | ATP + Dimethylallyl diphosphate + H+ ⇌ Isopentenyladenosine-5-triphosphate + Diphosphate | cytoplasm | - | HPHPH1_RS08430 or WP_001923747.1 | -
O-Acetyl-L-serine acetate-lyase (adding N6-substituted adenine) | O-Acetyl-L-serine + trans-Zeatin ⇌ Acetate + H+ + Lupinate | cytoplasm | - | WP_001922784.1 | -
2-Isopentenyl-diphosphate:ADP delta2-isopentenyltransferase | ADP + Dimethylallyl diphosphate + H+ ⇌ Isopnetenyladenosine-5-diphosphate + Diphosphate | cytoplasm | - | HPHPH1_RS08430 or WP_001923747.1 | -

Subsystem: Zeatin biosynthesis